GCF_903181455.1 (pascalaldo/bigg_models_data): Methionine Metabolism
Organism: an organism or community that the file does not name
19 reactions and 24 genes.
The model file names no subsystems; reactions are grouped by the subsystem or pathway that their identifiers have in BiGG, VMH, KEGG or MetaCyc, so a group may be only a fragment of its pathway.

1. Homoserine O trans acetylase, EC 2.3.1.31
   Acetyl-CoA + L-Homoserine => O Acetyl L homoserine + Coenzyme A  (cytosol)
   Genes: CLOINNGCF_903181455_10915 or CLOINNGCF_903181455_11345
   Rhea 13701, 13702; KEGG R01776; MetaNetX MNXR100736

2. O acetylhomoserine  thiol  lyase, EC 2.5.1.49
   O Acetyl L homoserine + Methanethiol => Acetate + H+ + L-Methionine  (cytosol)
   Genes: CLOINNGCF_903181455_10725 and CLOINNGCF_903181455_11340
   Rhea 10048, 10049; KEGG R00651; MetaNetX MNXR95634

3. Methionine adenosyltransferase, EC 2.5.1.6
   ATP + H2O + L-Methionine => S-Adenosyl-L-methionine + Phosphate + Diphosphate  (cytosol)
   Genes: CLOINNGCF_903181455_06165 or CLOINNGCF_903181455_07235
   Rhea 21080, 21081; KEGG R00177; MetaNetX MNXR101407

4. Cytosine 5 methyltransferase, EC 2.1.1.37
   S-Adenosyl-L-methionine + Cytosine <=> 5-Methylcytosine + S-Adenosyl-L-homocysteine + H+  (cytosol)
   Genes: CLOINNGCF_903181455_03345
   MetaNetX MNXR97062

5. S-adenosylhomocysteine nucleosidase, EC 3.2.2.9
   S-Adenosyl-L-homocysteine + H2O => Adenine + S-Ribosyl-L-homocysteine  (cytosol)
   Genes: CLOINNGCF_903181455_05260 or CLOINNGCF_903181455_13285
   Rhea 17805, 17806; KEGG R00194; MetaNetX MNXR95625

6. S-ribosylhomocysteine cleavage enzyme, EC 4.4.1.21
   S-Ribosyl-L-homocysteine => 4,5-dihydroxy-2,3-pentanedione + L-Homocysteine  (cytosol)
   Genes: CLOINNGCF_903181455_07915
   Rhea 17753, 17754; KEGG R01291; MetaNetX MNXR104026

7. 4,5-dihydroxy-2,3-pentanedione cyclization (spontaneous)
   4,5-dihydroxy-2,3-pentanedione => (2R,4S)-2-methyl-2,4-dihydroxydihydrofuran-3-one  (cytosol)
   Genes: none (spontaneous)
   Rhea 35155, 35156; MetaNetX MNXR97442

8. (2R,4S)-2-methyl-2,3,3,4-tetrahydroxytetrahydrofuran synthesis (spontaneous)
   H2O + (2R,4S)-2-methyl-2,4-dihydroxydihydrofuran-3-one => (2R,4S)-2-methyl-2,3,3,4-tetrahydroxytetrahydrofuran  (cytosol)
   Genes: none (spontaneous)
   Rhea 35159, 35160; MetaNetX MNXR101756

9. Adenosylhomocysteinase, EC 3.3.1.1
   S-Adenosyl-L-homocysteine + H2O <=> Adenosine + L-Homocysteine  (cytosol)
   Genes: CLOINNGCF_903181455_05260
   Rhea 21708, 21709; KEGG R00192; MetaNetX MNXR95492

10. Homocysteine S-methyltransferase, EC 2.1.1.10
   S-Adenosyl-L-methionine + L-Homocysteine => S-Adenosyl-L-homocysteine + H+ + L-Methionine  (cytosol)
   Genes: CLOINNGCF_903181455_01550 or CLOINNGCF_903181455_09810
   Rhea 21820, 21821; KEGG R00650; MetaNetX MNXR100577

11. Methionine oxidation (spontaneous)
   Hydrogen peroxide + L-Methionine => H2O + L-Methionine Sulfoxide  (cytosol)
   Genes: none (spontaneous)
   MetaNetX MNXR101479

12. L-methionine-S-oxide reductase, EC 1.8.4.13, 1.8.4.14
   L-Methionine Sulfoxide + Reduced thioredoxin => H2O + L-Methionine + Oxidized thioredoxin  (cytosol)
   Genes: CLOINNGCF_903181455_01860 or CLOINNGCF_903181455_04785 or CLOINNGCF_903181455_07495 or CLOINNGCF_903181455_15915 or (CLOINNGCF_903181455_01860 and CLOINNGCF_903181455_17675) or (CLOINNGCF_903181455_04785 and CLOINNGCF_903181455_07495) or (CLOINNGCF_903181455_04785 and CLOINNGCF_903181455_15915) or (CLOINNGCF_903181455_04785 and CLOINNGCF_903181455_17675)
   KEGG R02025; MetaNetX MNXR101484

13. Methionine synthase, EC 2.1.1.13
   5-Methyltetrahydrofolate + L-Homocysteine => H+ + L-Methionine + 5,6,7,8-Tetrahydrofolate  (cytosol)
   Genes: CLOINNGCF_903181455_01545 or CLOINNGCF_903181455_01550 or CLOINNGCF_903181455_05035
   Rhea 11172, 11173; KEGG R00946; MetaNetX MNXR101481

14. O-succinylhomoserine lyase (H2S), EC 2.5.1.-, 2.5.1.48
   Hydrogen sulfide + O-Succinyl-L-homoserine <=> H+ + L-Homocysteine + Succinate  (cytosol)
   Genes: CLOINNGCF_903181455_10915
   Rhea 27826, 27827; KEGG R01288; MetaNetX MNXR104382

15. O acetylhomoserine  thiol  lyase, EC 2.5.1.49
   O Acetyl L homoserine + Hydrogen sulfide => Acetate + H+ + L-Homocysteine  (cytosol)
   Genes: CLOINNGCF_903181455_10915 or CLOINNGCF_903181455_11340
   Rhea 27822, 27823; KEGG R01287; MetaNetX MNXR95631

16. Homoserine O-succinyltransferase, EC 2.3.1.46
   L-Homoserine + Succinyl-CoA => Coenzyme A + O-Succinyl-L-homoserine  (cytosol)
   Genes: CLOINNGCF_903181455_11345
   Rhea 22008, 22009; KEGG R01777; MetaNetX MNXR100741

17. O-succinylhomoserine lyase (L-cysteine), EC 2.5.1.48
   L-Cysteine + O-Succinyl-L-homoserine => L-Cystathionine + H+ + Succinate  (cytosol)
   Genes: CLOINNGCF_903181455_10915 or CLOINNGCF_903181455_11340
   Rhea 20397, 20398; KEGG R03260; MetaNetX MNXR104380

18. Cystathionine b-lyase, EC 4.4.1.8
   L-Cystathionine + H2O => L-Homocysteine + Ammonium + Pyruvate  (cytosol)
   Genes: CLOINNGCF_903181455_04825 or CLOINNGCF_903181455_07280 or CLOINNGCF_903181455_09755 or CLOINNGCF_903181455_10180 or CLOINNGCF_903181455_13750
   Rhea 13965, 13966; KEGG R01286; MetaNetX MNXR96469

19. L-methionine-R-sulfoxide reductase, EC 1.8.4.14
   L-methionine-R-sulfoxide + Reduced thioredoxin => H2O + L-Methionine + Oxidized thioredoxin  (cytosol)
   Genes: CLOINNGCF_903181455_01860 or CLOINNGCF_903181455_04785 or CLOINNGCF_903181455_07495 or CLOINNGCF_903181455_15915 or (CLOINNGCF_903181455_01860 and CLOINNGCF_903181455_17675) or (CLOINNGCF_903181455_04785 and CLOINNGCF_903181455_17675)
   KEGG R07608; MetaNetX MNXR138594

Genes: CLOINNGCF_903181455_05260, CLOINNGCF_903181455_13285, CLOINNGCF_903181455_10725, CLOINNGCF_903181455_11340, CLOINNGCF_903181455_10915, CLOINNGCF_903181455_04825, CLOINNGCF_903181455_07280, CLOINNGCF_903181455_09755, CLOINNGCF_903181455_10180, CLOINNGCF_903181455_13750, CLOINNGCF_903181455_03345, CLOINNGCF_903181455_01550, CLOINNGCF_903181455_09810, CLOINNGCF_903181455_11345, CLOINNGCF_903181455_06165, CLOINNGCF_903181455_07235, CLOINNGCF_903181455_01545, CLOINNGCF_903181455_05035, CLOINNGCF_903181455_01860, CLOINNGCF_903181455_04785, CLOINNGCF_903181455_07495, CLOINNGCF_903181455_15915, CLOINNGCF_903181455_17675, CLOINNGCF_903181455_07915